Reactions with no subsystem in an organism or community that the file does not name (part 1 of 4)
Subsystem of allOutput (diCenzo-GC/S_meliloti_pSymA_swapping), a genome-scale metabolic model of an organism or community that the file does not name. It holds 454 reactions and 378 genes.

1. Ferrocytochrome-c:oxygen oxidoreductase, EC 1.7.2.1, 1.9.3.1
   4 H+ + O2 + 4 Cytochrome c2+ <-> 2 H2O + 4 Cytochrome c3+  (cytosol)
   Genes: ((Annotated_BL225C.CDS.11501 or Annotated_BL225C.CDS.11671 or Annotated_BL225C.CDS.11261) or smc01983 or (smc00009 or Annotated_BL225C.CDS.13199 or Annotated_BL225C.CDS.12452) or smc01985 or (smc00010 or Annotated_BL225C.CDS.12450) or (Annotated_BL225C.CDS.11499 or Annotated_BL225C.CDS.11259 or Annotated_BL225C.CDS.11673) or (Annotated_BL225C.CDS.11260 or Annotated_BL225C.CDS.11672 or Annotated_BL225C.CDS.11500) or (Annotated_BL225C.CDS.11498 or Annotated_BL225C.CDS.11674 or Annotated_BL225C.CDS.11258) or (Annotated_BL225C.CDS.12450 or smc00013) or smc01982 or smc03941 or smc01984) or ((smc01983 or (smc00009) or smc01985 or (smc00010) or (smc00013) or smc01982 or smc03941 or smc01984) or ((Annotated_BL225C.CDS.10639) or (Annotated_BL225C.CDS.10640)))

2. D-Mannose-6-phosphate ketol-isomerase, EC 5.3.1.8
   D-mannose-6-phosphate <-> D-fructose-6-phosphate  (cytosol)
   Genes: smc03111 or smc03111

3. ATP:D-fructose 6-phosphotransferase, EC 2.7.1.1, 2.7.1.4
   D-Fructose + ATP <-> ADP + D-fructose-6-phosphate  (cytosol)
   Genes: (smc02167 or smc02846 or Annotated_BL225C.CDS.12446 or smc02164) or ((smc02167 or smc02846 or smc02164))

4. Pyrophosphate:D-fructose-6-phosphate 1-phosphotransferase, EC 2.7.1.90
   PPi + D-fructose-6-phosphate <-> H+ + Phosphate + D-fructose-1,6-bisphosphate  (cytosol)
   Genes: smc01852 or (smc01852)

5. D-Glucose-6-phosphate ketol-isomerase, EC 5.3.1.9
   D-glucose-6-phosphate <-> D-fructose-6-phosphate  (cytosol)
   Genes: smc02042 or (smc02042)

6. 1L-myo-Inositol-1-phosphate lyase (isomerizing)
   Inositol 1-phosphate <-> D-glucose-6-phosphate  (cytosol)
   Genes: Annotated_BL225C.CDS.13132

7. Lactose galactohydrolase, EC 3.2.1.108, 3.2.1.23
   H2O + LACT <-> D-Glucose + Galactose  (cytosol)
   Genes: Annotated_BL225C.CDS.13372

8. xylose isomerase, EC 5.3.1.5
   D-Glucose <-> D-Fructose  (cytosol)
   Genes: smc03163 or (smc03163)

9. Lactulose galactohydrolase, EC 3.2.1.108, 3.2.1.23
   H2O + Lactulose <-> D-Fructose + Galactose  (cytosol)
   Genes: Annotated_BL225C.CDS.13372

10. Psicose isomerase
   D-Psicose <-> D-Fructose  (cytosol)
   Genes: Annotated_BL225C.CDS.12910

11. Methyl beta D galactoside galactohydrolase, EC 3.2.1.108, 3.2.1.23
   H2O + Methyl beta-D-galactoside <-> Galactose + Methane  (cytosol)
   Genes: Annotated_BL225C.CDS.13372

12. rxn00847, EC 1.1.99.8
   Pyrroloquinoline-quinone + Methanol -> Formaldehyde + PQQH2  (cytosol)
   Genes: Annotated_BL225C.CDS.13200

13. N-methyl glutamate dehydrogenase
   NADH + H2O + N-Methyl-L-glutamate <-> NAD + L-Glutamate + Formaldehyde  (cytosol)
   Genes: (smc02605 and smc02606 and smc02607 and smc02608) or (smc02605 and smc02606 and smc02607 and smc02608)

14. 10-Formyltetrahydrofolate:L-glutamate ligase (ADP-forming), EC 6.3.2.12, 6.3.2.17
   ATP + L-Glutamate + 10-Formyltetrahydrofolate -> H+ + Phosphate + ADP + 10-Formyl-THF-L-glutamate  (cytosol)
   Genes: (smc02763 and smc02763) or ((smc02763 and smc02763))

15. 4-Hydroxy-L-glutamate:2-oxoglutarate aminotransferase, EC 2.6.1.23
   2-Oxoglutarate + 4-Hydroxy-L-glutamate <-> L-Glutamate + 4-Hydroxy-2-oxoglutarate  (cytosol)
   Genes: (smc04326 or smc01578 or smc00294 or smc00387 or smc02262 or Annotated_BL225C.CDS.13334 or smc01969 or smc04386) or ((smc04326 or smc01578 or smc00294 or smc00387 or smc02262 or smc01969 or smc04386) or (Annotated_BL225C.CDS.12093 or Annotated_BL225C.CDS.11462 or Annotated_BL225C.CDS.11393))

16. (5-Glutamyl)-peptide:amino-acid 5-glutamyltransferase, EC 2.3.2.2
   H+ + L-Glutamate + L-3-Cyanoalanine -> H2O + CO2 + gamma-Glutamyl-3-aminopropiononitrile  (cytosol)
   Genes: Annotated_BL225C.CDS.13445

17. Hydrogenobyrinate  <=> Hydrogenobyrinate a,c diamide
   H2O + 2 ATP + 2 L-Glutamine + Hydrogenobyrinate <-> PPi + 2 ADP + 2 L-Glutamate + Hydrogenobyrinate diamide  (cytosol)
   Genes: smc04282 or smc04282

18. aminopeptidase
   H2O + gly-glu-L <-> L-Glutamate + Glycine  (cytosol)
   Genes: (smc02825 or Annotated_BL225C.CDS.11821 or smc02370 or (Annotated_BL225C.CDS.12275 or smc00298) or smc00585) or ((smc02825 or smc02370 or (smc00298) or smc00585))

19. aminopeptidase
   H2O + ala-L-glu-L <-> L-Glutamate + L-Alanine  (cytosol)
   Genes: (smc02825 or Annotated_BL225C.CDS.11821 or smc02370 or (Annotated_BL225C.CDS.12275 or smc00298) or smc00585) or ((smc02825 or smc02370 or (smc00298) or smc00585))

20. N-methyl-L-glutamate synthase
   H2O + N5-Methyl-L-glutamine <-> NH3 + L-Glutamate + N-Methyl-L-glutamate  (cytosol)
   Genes: (smc02610 and smc02611 and smc02612) or (smc02610 and smc02611 and smc02612)

21. N-acetylglutaminylglutamine amide synthase
   L-Glutamine + cpdNAGG <-> L-Glutamate + cpdNAGGA  (cytosol)
   Genes: Annotated_BL225C.CDS.12917

22. aminopeptidase, EC 3.4.13.18
   H2O + ala-L-asp-L <-> L-Aspartate + L-Alanine  (cytosol)
   Genes: (smc02825 or Annotated_BL225C.CDS.11821 or smc02370 or (Annotated_BL225C.CDS.12275 or smc00298) or smc00585) or ((smc02825 or smc02370 or (smc00298) or smc00585))

23. aminopeptidase
   H2O + H+ + met-L-ala-L <-> L-Methionine + L-Alanine  (cytosol)
   Genes: (Annotated_BL225C.CDS.11821 or smc02825 or (Annotated_BL225C.CDS.12275 or smc00298) or smc00585 or smc02370) or ((smc02825 or (smc00298) or smc00585 or smc02370))

24. aminopeptidase, EC 3.4.13.18
   H2O + Ala-Gln <-> L-Glutamine + L-Alanine  (cytosol)
   Genes: (smc02825 or Annotated_BL225C.CDS.11821 or smc02370 or (Annotated_BL225C.CDS.12275 or smc00298) or smc00585) or ((smc02825 or smc02370 or (smc00298) or smc00585))

25. aminopeptidase, EC 3.4.13.18
   H2O + L-alanylglycine <-> Glycine + L-Alanine  (cytosol)
   Genes: (smc02825 or Annotated_BL225C.CDS.11821 or smc02370 or (Annotated_BL225C.CDS.12275 or smc00298) or smc00585) or ((smc02825 or smc02370 or (smc00298) or smc00585))

26. aminopeptidase, EC 3.4.13.18
   H2O + Gly-Met <-> L-Methionine + Glycine  (cytosol)
   Genes: (smc02825 or Annotated_BL225C.CDS.11821 or smc02370 or (Annotated_BL225C.CDS.12275 or smc00298) or smc00585) or ((smc02825 or smc02370 or (smc00298) or smc00585))

27. aminopeptidase, EC 3.4.13.18
   H2O + gly-asp-L <-> L-Aspartate + Glycine  (cytosol)
   Genes: (smc02825 or Annotated_BL225C.CDS.11821 or smc02370 or (Annotated_BL225C.CDS.12275 or smc00298) or smc00585) or ((smc02825 or smc02370 or (smc00298) or smc00585))

28. aminopeptidase
   H2O + gly-asn-L <-> Glycine + L-Asparagine  (cytosol)
   Genes: (smc02825 or Annotated_BL225C.CDS.11821 or smc02370 or (Annotated_BL225C.CDS.12275 or smc00298) or smc00585) or ((smc02825 or smc02370 or (smc00298) or smc00585))

29. aminopeptidase, EC 3.4.13.18
   H2O + Gly-Gln <-> L-Glutamine + Glycine  (cytosol)
   Genes: (smc02825 or Annotated_BL225C.CDS.11821 or smc02370 or (Annotated_BL225C.CDS.12275 or smc00298) or smc00585) or ((smc02825 or smc02370 or (smc00298) or smc00585))

30. Gly-Cys aminopeptidase, EC 3.4.11.2
   H2O + Gly-Cys <-> Glycine + L-Cysteine  (cytosol)
   Genes: (smc02825 or Annotated_BL225C.CDS.11821 or smc02370 or (Annotated_BL225C.CDS.12275 or smc00298) or smc00585) or ((smc02825 or smc02370 or (smc00298) or smc00585))

31. Gly-Leu aminopeptidase, EC 3.4.11.2
   H2O + Gly-Leu <-> Glycine + L-Leucine  (cytosol)
   Genes: (smc02825 or Annotated_BL225C.CDS.11821 or smc02370 or (Annotated_BL225C.CDS.12275 or smc00298) or smc00585) or ((smc02825 or smc02370 or (smc00298) or smc00585))

32. Gly-Phe aminopeptidase, EC 3.4.11.2
   H2O + Gly-Phe <-> Glycine + L-Phenylalanine  (cytosol)
   Genes: (smc02825 or Annotated_BL225C.CDS.11821 or smc02370 or (Annotated_BL225C.CDS.12275 or smc00298) or smc00585) or ((smc02825 or smc02370 or (smc00298) or smc00585))

33. Gly-Try aminopeptidase, EC 3.4.11.2
   H2O + Gly-Tyr <-> Glycine + L-Tyrosine  (cytosol)
   Genes: (smc02825 or Annotated_BL225C.CDS.11821 or smc02370 or (Annotated_BL225C.CDS.12275 or smc00298) or smc00585) or ((smc02825 or smc02370 or (smc00298) or smc00585))

34. thiazole phosphate synthesis
   ATP + L-Tyrosine + L-Cysteine + 1-deoxy-D-xylulose5-phosphate -> H2O + PPi + CO2 + AMP + L-Alanine + 4-Methyl-5--2-phosphoethyl-thiazole + 4-Hydroxy-benzylalcohol  (cytosol)
   Genes: Annotated_BL225C.CDS.13412 and Annotated_BL225C.CDS.13411

35. aminopeptidase, EC 3.4.13.18
   H2O + Ala-His <-> L-Alanine + L-Histidine  (cytosol)
   Genes: (smc02825 or Annotated_BL225C.CDS.11821 or smc02370 or (Annotated_BL225C.CDS.12275 or smc00298) or smc00585) or ((smc02825 or smc02370 or (smc00298) or smc00585))

36. aminopeptidase
   H2O + ala-L-Thr-L <-> L-Alanine + L-Threonine  (cytosol)
   Genes: (smc02825 or Annotated_BL225C.CDS.11821 or smc02370 or (Annotated_BL225C.CDS.12275 or smc00298) or smc00585) or ((smc02825 or smc02370 or (smc00298) or smc00585))

37. Nitrogen fixing symbiosis reaction
   Glycogen [cytosol] + 3 H+ [cytosol] + L-Aspartate [cytosol] + L-Alanine [cytosol] + L-Arginine [cytosol] + Palmitate [cytosol] + cpdFixed [cytosol] + 0.01 cpdSymCoF [cytosol] -> L-Alanine [extracellular space] + L-Aspartate [extracellular space] + glycogen(n-1) [cytosol] + cpdFixed [extracellular space]

38. cpd00155 phosphorylase
   Glycogen + H+ + Phosphate <-> glycogen(n-1) + Glucose-1-phosphate  (cytosol)
   Genes: smc04460 or (smc04460)

39. glycogen synthase (ADPGlc), EC 2.4.1.21
   glycogen(n-1) + ADPglucose <-> Glycogen + ADP  (cytosol)
   Genes: (smc03924 or Annotated_BL225C.CDS.13524) or ((smc03924))

40. Bulk soil biomass reaction
   0.0001 CoA + 0.0001 NADH + 0.0001 NAD + 0.0001 NADP + 0.0001 NADPH + 0.0001 Pyridoxal phosphate + 0.0001 Mg + 0.0001 fe3 + 0.0001 Fe2+ + 0.0001 K+ + 0.0001 Zn2+ + 0.017751 Peptidoglycan polymer (n subunits) + 0.0001 Ubiquinone-8 + 0.0001 GSH + 5.2742e-05 Spermidine + 0.0001 Mn2+ + 0.0001 Tetrahydrofolate + 0.0001 FAD + 0.0001 FADH2 + 0.0001 TPP + 0.012899 Phosphatidylglycerol dioctadec-11-enoyl + 0.0001 5-10-Methylenetetrahydrofolate + 0.00026356 Putrescine + 0.0001 PAN + 0.02467 Glycogen + 0.0001 Calomide + 0.0001 Co2+ + 0.0001 Folate + 0.0033073 1,2-Diacyl-sn-glycerol dioctadec-11-enoyl + 0.0001 Riboflavin + 0.043525 phosphatidylethanolamine dioctadec-11-enoyl + 0.0001 Na+ + 0.0001 BIOT + 0.0001 Holo-[carboxylase] + 0.0001 Oxidized glutathione + 0.0001 Ca2+ + 0.0071853 core oligosaccharide lipid A + 0.0027253 cardiolipin tetraoctadec-11-enoyl + 0.097369 Lecithin + 0.0033778 cpdOL + 1.0222 Poly-beta-hydroxybutyrate + 0.024919 cpdEPSLn + 0.0062297 cpdEPSHn + 0.00090612 DNA + 0.0022966 RNA + 0.00045458 Protein -> Biomass + 0.02467 glycogen(n-1) + 0.017751 Peptidoglycan polymer (n-1 subunits) + 1.0222 ((R)-3-Hydroxybutanoyl)(n-2) + 0.024919 cpdEPSLn1 + 0.0062297 cpdEPSHn1  (cytosol)

41. poly-beta-hydroxybutyrate synthesis, EC 2.3.1.-
   ((R)-3-Hydroxybutanoyl)(n-2) + 2 (R)-3-Hydroxybutanoyl-CoA <-> 2 CoA + Poly-beta-hydroxybutyrate  (cytosol)
   Genes: smc00296 or smc00296

42. Rhizosphere soil biomass reaction
   0.017751 Peptidoglycan polymer (n subunits) + 5.2742e-05 Spermidine + 0.012899 Phosphatidylglycerol dioctadec-11-enoyl + 0.00026356 Putrescine + 0.02467 Glycogen + 0.0033073 1,2-Diacyl-sn-glycerol dioctadec-11-enoyl + 0.043525 phosphatidylethanolamine dioctadec-11-enoyl + 0.0071853 core oligosaccharide lipid A + 0.0027253 cardiolipin tetraoctadec-11-enoyl + 0.097369 Lecithin + 0.0033778 cpdOL + 1.0222 Poly-beta-hydroxybutyrate + 0.049837 cpdEPSLn + 0.012459 cpdEPSHn + 0.00090612 DNA + 0.0022966 RNA + 0.00045458 Protein + 0.0008927 cpdNodF -> Biomass + 0.02467 glycogen(n-1) + 0.017751 Peptidoglycan polymer (n-1 subunits) + 1.0222 ((R)-3-Hydroxybutanoyl)(n-2) + 0.049837 cpdEPSLn1 + 0.012459 cpdEPSHn1  (cytosol)

43. Peptidoglycan subunit synthesis
   Peptidoglycan polymer (n-1 subunits) + Undecaprenyl-diphospho-N-acetylmuramoyl--N-acetylglucosamine-L-ala-D-glu-meso-2-6-diaminopimeloyl-D-ala-D-ala <-> Peptidoglycan polymer (n subunits) + Bactoprenyl diphosphate  (cytosol)
   Genes: (smc02856 or Annotated_BL225C.CDS.10665 or smc00122 or Annotated_BL225C.CDS.10860 or smc01334 or Annotated_BL225C.CDS.12591) or ((smc02856 or smc00122 or smc01334))

44. biomass_rhizosphere_c0
   0.0001 CoA + 0.0001 NADH + 0.0001 NAD + 0.0001 NADP + 0.0001 NADPH + 0.0001 Pyridoxal phosphate + 0.0001 Mg + 0.0001 fe3 + 0.0001 Fe2+ + 0.0001 K+ + 0.0001 Zn2+ + 0.017751 Peptidoglycan polymer (n subunits) + 0.0001 Ubiquinone-8 + 0.0001 GSH + 5.2742e-05 Spermidine + 0.0001 Mn2+ + 0.0001 Tetrahydrofolate + 0.0001 FAD + 0.0001 FADH2 + 0.0001 TPP + 0.012899 Phosphatidylglycerol dioctadec-11-enoyl + 0.0001 5-10-Methylenetetrahydrofolate + 0.00026356 Putrescine + 0.0001 PAN + 0.02467 Glycogen + 0.0001 Calomide + 0.0001 Co2+ + 0.0001 Folate + 0.0033073 1,2-Diacyl-sn-glycerol dioctadec-11-enoyl + 0.0001 Riboflavin + 0.043525 phosphatidylethanolamine dioctadec-11-enoyl + 0.0001 Na+ + 0.0001 BIOT + 0.0001 Holo-[carboxylase] + 0.0001 Oxidized glutathione + 0.0001 Ca2+ + 0.0071853 core oligosaccharide lipid A + 0.0027253 cardiolipin tetraoctadec-11-enoyl + 0.097369 Lecithin + 0.0033778 cpdOL + 1.0222 Poly-beta-hydroxybutyrate + 0.0498374 cpdEPSLn + 0.0124594 cpdEPSHn + 0.00090612 DNA + 0.0022966 RNA + 0.00045458 Protein + 0.000892701 cpdNodF -> Biomass + 0.02467 glycogen(n-1) + 0.017751 Peptidoglycan polymer (n-1 subunits) + 1.0222 ((R)-3-Hydroxybutanoyl)(n-2) + 0.024919 cpdEPSLn1 + 0.0062297 cpdEPSHn1  (cytosol)

45. HMW Succinoglycan biosynthesis
   cpdEPSHn1 + cpdEPSi11 -> cpdEPSHn + Bactoprenyl diphosphate  (cytosol)
   Genes: Annotated_BL225C.CDS.12314 and Annotated_BL225C.CDS.12331

46. HMW Succinoglycan cleavage
   cpdEPSHn + cpdEPSLn1 -> cpdEPSLn + cpdEPSHn1  (cytosol)
   Genes: Annotated_BL225C.CDS.12320 or Annotated_BL225C.CDS.12342

47. LMW Succinoglycan biosynthesis
   cpdEPSLn1 + cpdEPSi11 -> cpdEPSLn + Bactoprenyl diphosphate  (cytosol)
   Genes: Annotated_BL225C.CDS.12314 and Annotated_BL225C.CDS.12324

48. Threonine phosphate synthase
   ATP + L-Threonine <-> ADP + L-Threonine phosphate  (cytosol)
   Genes: unknown gene

49. O-Succinyl-L-homoserine succinate-lyase (adding cysteine), EC 2.5.1.48
   Succinate + Cystathionine <-> L-Cysteine + O-Succinyl-L-homoserine  (cytosol)
   Genes: (smc02595 or smc01976 or smc01666) or ((smc02595 or smc01976 or smc01666))

50. sulphur atom for Fe_S cluster biogenesis
   L-Cysteine -> L-Alanine + S  (cytosol)
   Genes: smc00529 or smc00529

51. Iron sulfur cluster assembly
   4 Fe2+ + 2 S -> cpdFe4S4  (cytosol)
   Genes: smc01006 or smc01006

52. Symbiosis cofactors
   Mg + Calomide + Oxidized glutathione + H+ + ATP + Thiamin + Pyridoxol + Molybdate + hemeO + Homocitrate + cpdFe4S4 -> cpdSymCoF  (cytosol)
   Genes: none (spontaneous)

53. N-acetylglutaminylglutamine synthase
   2 L-Glutamine + Acetyl-CoA <-> CoA + H2O + H+ + cpdNAGG  (cytosol)
   Genes: Annotated_BL225C.CDS.12916

54. dimethylamine monooxygenase
   NADH + H+ + O2 + (CH3)2NH <-> NAD + H2O + Formaldehyde + Methanamine  (cytosol)
   Genes: (smc04150 and smc04151 and smc04152 and smc04153) or (smc04150 and smc04151 and smc04152 and smc04153)

55. Stachydrine N-demethylation
   NADH + H+ + O2 + Stachydrine <-> NAD + H2O + Formaldehyde + cpdNMLP  (cytosol)
   Genes: Annotated_BL225C.CDS.11456 and Annotated_BL225C.CDS.11457 and Annotated_BL225C.CDS.11492

56. N-methyl-L-proline N-demethylation
   H2O + O2 + cpdNMLP <-> H2O2 + Formaldehyde + L-Proline  (cytosol)
   Genes: Annotated_BL225C.CDS.12390

57. Cystathionine L-homocysteine-lyase (deaminating), EC 4.4.1.8
   H2O + Cystathionine -> Pyruvate + NH3 + Homocysteine  (cytosol)
   Genes: smc02117 or (smc02117 or (Annotated_BL225C.CDS.11306))

58. 2-Acetolactate pyruvate-lyase (carboxylating), EC 2.2.1.6
   TPP + ALCTT <-> Pyruvate + 2-Hydroxyethyl-ThPP  (cytosol)
   Genes: (smc01431 and smc01430) or ((smc01431 and smc01430))

59. D-Amino acid dehydrogenase, EC 1.4.99.1
   FAD + H2O + D-Alanine <-> FADH2 + Pyruvate + NH3  (cytosol)
   Genes: (smc03265 or smc00797 or smc03200) or ((smc00797 or smc03200))

60. (S)-2-Aceto-2-hydroxybutanoate pyruvate-lyase (carboxylating), EC 2.2.1.6
   2-Hydroxyethyl-ThPP + 2-Oxobutyrate <-> TPP + 2-Aceto-2-hydroxybutanoate  (cytosol)
   Genes: (smc01431 and smc01430) or ((smc01431 and smc01430))

61. 3-Phospho-D-glyceroyl phosphate phosphohydrolase, EC 3.6.1.7
   H2O + 1,3-Bisphospho-D-glycerate -> 2 H+ + Phosphate + 3-Phosphoglycerate  (cytosol)
   Genes: Annotated_BL225C.CDS.6804

62. Dihydrolipoamide:NAD+ oxidoreductase, EC 1.8.1.4
   NAD + Dihydrolipoamide <-> NADH + H+ + Lipoamide  (cytosol)
   Genes: (smc02487 or smc03204 or smc01035) or ((smc02487 or smc03204 or smc01035))

63. R Tartrate carboxy lyase, EC 4.1.1.73
   H+ + Tartrate -> CO2 + Glycerate  (cytosol)
   Genes: Annotated_BL225C.CDS.10619 and Annotated_BL225C.CDS.10619

64. 3-Hydroxy-2-methylpropanoate:NAD+ oxidoreductase, EC 1.1.1.31
   NAD + 3-Hydroxyisobutyrate <-> NADH + H+ + 3-Oxo-2-methylpropanoate  (cytosol)
   Genes: ((Annotated_BL225C.CDS.13518 or Annotated_BL225C.CDS.13491) or (smc01638 or smc02227)) or (((smc01638 or smc02227)))

65. 2-Methyl-3-oxopropanoate:NAD+ oxidoreductase (CoA-propanoylating), EC 1.2.1.27
   CoA + NAD + 3-Oxo-2-methylpropanoate <-> NADH + CO2 + Propionyl-CoA  (cytosol)
   Genes: smc00781 or (smc00781)

66. ATP:erythritol 4-phosphotransferase, EC 2.7.1.27
   ATP + Phycite <-> ADP + D-Erythritol 4-phosphate  (cytosol)
   Genes: smc01623 or smc01623

67. Erythritol 4-phosphate dehydrogenase
   NAD + D-Erythritol 4-phosphate <-> NADH + H+ + D-Erythrulose  (cytosol)
   Genes: smc01620 or smc01620

68. D-erythrulose-1-P dehydrogenase
   NAD + D-Erythrulose <-> NADH + H+ + cpdERYI3  (cytosol)
   Genes: smc01616 or smc01616

69. 3-keto-erythrose-4-phosphate dehydrogenase
   NAD + cpdERYI3 <-> NADH + H+ + cpdERYI4  (cytosol)
   Genes: unknown gene

70. 3-keto-erythronate-4-phosphate decarboxylase
   cpdERYI4 <-> CO2 + Glycerone-phosphate  (cytosol)
   Genes: unknown gene

71. Glycerone phosphate phosphohydrolase (alkaline optimum), EC 3.1.3.1, 3.1.3.2
   H2O + Glycerone-phosphate -> H+ + Phosphate + Glycerone  (cytosol)
   Genes: (smc01907 or smc03108) or ((smc01907 or smc03108) or (Annotated_BL225C.CDS.12810 or Annotated_BL225C.CDS.6990))

72. ATP:adonitol 1-phosphotransferase, EC 2.7.1.27
   ATP + Ribitol <-> ADP + cpdADO1P  (cytosol)
   Genes: smc01623 or smc01623

73. Adonitol 1-phosphate dehydrogenase
   NAD + cpdADO1P <-> NADH + H+ + cpdXYL1P  (cytosol)
   Genes: smc01622 or smc01622

74. L-xylulose 1-phosphate aldolase
   cpdXYL1P <-> cpdRIB1P  (cytosol)
   Genes: smc01623 or smc01623

75. Adonitol 1-phosphate dehydrogenase
   H2O + cpdARA1P <-> H+ + ADP + cpdRIB1P  (cytosol)
   Genes: smc01622 or smc01622

76. D-ribulose 1-phosphate phosphatase
   cpdRIB1P <-> Phosphate + D-Ribulose  (cytosol)
   Genes: smc01617 or smc01617

77. ATP:L-arabitol 1-phosphotransferase, EC 2.7.1.27
   ATP + L-Lyxitol <-> ADP + cpdARA1P  (cytosol)
   Genes: smc01623 or smc01623

78. NG,NG-Dimethyl-L-arginine dimethylamidohydrolase, EC 3.5.3.18
   H2O + NG,NG-Dimethyl-L-arginine -> Citrulline + (CH3)2NH  (cytosol)
   Genes: Annotated_BL225C.CDS.12584

79. 2-Methylpropanoyl-CoA:oxygen 2,3-oxidoreductase, EC 1.3.99.2
   O2 + 2 Isobutyryl-CoA -> 2 H2O + 2 Methacrylyl-CoA  (cytosol)
   Genes: (Annotated_BL225C.CDS.11782 or smc01639 or Annotated_BL225C.CDS.11177) or ((smc01639))

80. 2-Acetolactate methylmutase, EC 5.4.99.3
   ALCTT <-> 2-Oxo-3-hydroxyisovalerate  (cytosol)
   Genes: smc04346 or (smc04346)

81. O-Succinylbenzoyl-CoA 1,4-dihydroxy-2-naphthoate-lyase, EC 4.1.3.36
   Succinylbenzoyl-CoA -> CoA + 1-4-Dihydroxy-2-naphthoate  (cytosol)
   Genes: unknown gene

82. 4a-hydroxytetrahydrobiopterin hydro-lyase, EC 4.2.1.96
   4a-Hydroxytetrahydrobiopterin <-> H2O + Dihydrobiopterin  (cytosol)
   Genes: smc03834 or (smc03834)

83. Undecaprenyl-diphospho-N-acetylmuramoyl-(N-acetylglucosamine)-, EC 6.3.1.2
   NH3 + ATP + Undecaprenyl-diphospho-N-acetylmuramoyl-(N-acetylglucosamine)-L-alanyl-D-glutamyl-L-lysyl-D-alanyl-D-alanine -> H+ + Phosphate + ADP + Undecaprenyl-diphospho-N-acetylmuramoyl-(N-acetylglucosamine)-L-alanyl-D-glutaminyl-L-lysyl-D-alanyl-D-alanine  (cytosol)
   Genes: smc00948 or (smc00948)

84. Undecaprenyl-diphospho-N-acetylmuramoyl-(N-acetylglucosamine)-, EC 6.3.1.2
   NH3 + ATP + Undecaprenyl-diphospho-N-acetylmuramoyl--N-acetylglucosamine-L-ala-D-glu-meso-2-6-diaminopimeloyl-D-ala-D-ala -> H+ + Phosphate + ADP + Undecaprenyl-diphospho-N-acetylmuramoyl-(N-acetylglucosamine)-L-alanyl-D-glutaminyl-meso-2,6-diaminopimeloyl-D-alanyl-D-alanine  (cytosol)
   Genes: smc00948 or (smc00948)

85. trans-hexaprenyltranstransferase, EC 2.5.1.-, 2.5.1.30
   Isopentenyldiphosphate + all-trans-Hexaprenyl diphosphate -> PPi + all-trans-Heptaprenyl diphosphate  (cytosol)
   Genes: unknown gene

86. rxn12008, EC 2.5.1.-
   Isopentenyldiphosphate + all-trans-Heptaprenyl diphosphate -> PPi + Farnesylfarnesylgeraniol  (cytosol)
   Genes: unknown gene

87. rxn03931, EC 3.7.1.-
   H2O + DKDI -> H+ + DKH  (cytosol)
   Genes: smc01166 or (smc01166)

88. ATP:5-dehydro-2-deoxy-D-gluconate 6-phosphotransferase
   ATP + DKH <-> ADP + DKHP  (cytosol)
   Genes: (smc00432 and smc01165) or ((smc00432 and smc01165))

89. nitric oxide, NAD(P)H2:oxygen oxidoreductase, EC 1.14.12.17
   NADH + 2 O2 + 2 NO <-> NAD + H+ + 2 Nitrate  (cytosol)
   Genes: Annotated_BL225C.CDS.11659

90. nitric oxide, NADPH2:oxygen oxidoreductase, EC 1.14.12.17
   NADPH + 2 O2 + 2 NO <-> NADP + H+ + 2 Nitrate  (cytosol)
   Genes: Annotated_BL225C.CDS.11659

91. S-adenosyl-L-methionine:(E)-prop-1-ene-1,2,3-tricarboxylate, EC 2.1.1.144
   S-Adenosyl-L-methionine + trans-Aconitate <-> S-Adenosyl-homocysteine + (E)-3-(Methoxycarbonyl)pent-2-enedioate  (cytosol)
   Genes: smc00225 or (smc00225)

92. S-adenosyl-L-methionine:cobalt-factor-II C20-methyltransferase, EC 2.1.1.151
   S-Adenosyl-L-methionine + Cobalt-precorrin 2 <-> H+ + S-Adenosyl-homocysteine + Cobalt-precorrin 3  (cytosol)
   Genes: smc03191 or (smc03191)

93. monomethylphosphatidylethanolamine methylation
   S-Adenosyl-L-methionine + cpdMMPE <-> S-Adenosyl-homocysteine + cpdDMPE  (cytosol)
   Genes: smc00414 or smc00414

94. phosphatidylethanolamine methylation
   phosphatidylethanolamine dioctadec-11-enoyl + S-Adenosyl-L-methionine <-> S-Adenosyl-homocysteine + cpdMMPE  (cytosol)
   Genes: smc00414 or smc00414

95. dimethylphosphatidylethanolamine methylation
   S-Adenosyl-L-methionine + cpdDMPE <-> Lecithin + S-Adenosyl-homocysteine  (cytosol)
   Genes: smc00414 or smc00414

96. rxn04132
   H2O + 5-Hydroxyisourate -> CO2 + (R)-Allantoin  (cytosol)
   Genes: (Annotated_BL225C.CDS.12238 or Annotated_BL225C.CDS.12603) or (unknown gene)

97. rxn04133
   H2O + 5-Hydroxyisourate -> CO2 + Allantoin  (cytosol)
   Genes: none (spontaneous)

98. isochorismate:2-oxoglutarate:cyclodienyltransferase(decarboxylating,, EC 2.5.1.64, 4.1.1.71, 4.1.3.-
   H+ + 2-Oxoglutarate + Isochorismate -> CO2 + Pyruvate + SHCHC  (cytosol)
   Genes: unknown gene

99. NCAIR synthetase and NCAIR mutase
   ATP + H2CO3 + AIR -> H+ + Phosphate + ADP + 5'-Phosphoribosyl-4-carboxy-5-aminoimidazole  (cytosol)
   Genes: (smc04001 and smc04002) or ((smc04001 and smc04002))

100. FACOAL140(ISO), EC 6.2.1.3
   CoA + H+ + ATP + fa1 -> PPi + AMP + fa1coa  (cytosol)
   Genes: (smc00592 or smc02162 or smc00965 or smc00261) or ((smc00592 or smc02162 or smc00965 or smc00261))

101. isotetradecanoyl-glycerol-3-phosphate O-acyltransferase, EC 2.3.1.15
   Glycerol-3-phosphate + fa1coa -> CoA + 1-isotetradecanoyl-sn-glycerol 3-phosphate  (cytosol)
   Genes: (smc01362 and smc01784) or ((smc01362 and smc01784))

102. isotetradecanoyl-1-acylglycerol-3-phosphate O-acyltransferase, EC 2.3.1.51
   fa1coa + 1-isotetradecanoyl-sn-glycerol 3-phosphate -> CoA + 1,2-diisotetradecanoyl-sn-glycerol 3-phosphate  (cytosol)
   Genes: (smc02158 or smc01116) or ((smc02158 or smc01116))

103. isotetradecanoyl-phosphatidate cytidylyltransferase, EC 2.7.7.41
   CTP + 1,2-diisotetradecanoyl-sn-glycerol 3-phosphate <-> PPi + CDP-1,2-diisotetradecanoylglycerol  (cytosol)
   Genes: (smc02157 or smc02096) or ((smc02157 or smc02096))

104. isotetradecanoyl-CDPdiacylglycerol-serine O-phosphatidyltransferase, EC 2.7.8.8
   L-Serine + CDP-1,2-diisotetradecanoylglycerol -> H+ + CMP + Diisotetradecanoylphosphatidylserine  (cytosol)
   Genes: smc00552 or (smc00552 or (Annotated_BL225C.CDS.4598))

105. isotetradecanoyl-phosphatidylserine decarboxylase, EC 4.1.1.65
   2 H+ + Diisotetradecanoylphosphatidylserine <-> CO2 + Diisotetradecanoylphosphatidylethanolamine  (cytosol)
   Genes: smc00551 or (smc00551)

106. isotetradecanoyl-CDPdiacylglycerol:sn-glycerol-3-phosphate 3-phosphatidyltransferase, EC 2.7.8.5
   Glycerol-3-phosphate + CDP-1,2-diisotetradecanoylglycerol <-> CMP + Diisotetradecanoylphosphatidylglycerophosphate  (cytosol)
   Genes: (smc02159 or smc00601) or ((smc02159 or smc00601))

107. isotetradecanoyl-Phosphatidylglycerophosphate phosphohydrolase, EC 3.1.3.27
   H2O + Diisotetradecanoylphosphatidylglycerophosphate -> H+ + Phosphate + Diisotetradecanoylphosphatidylglycerol  (cytosol)
   Genes: smc04406 or (smc04406)

108. isotetradecanoyl-cardiolipin synthase
   2 Diisotetradecanoylphosphatidylglycerol <-> Glycerol + Isotetradecanoylcardiolipin (B. subtilis)  (cytosol)
   Genes: (smc02076 or smc04448) or ((smc02076 or smc04448))

109. cardiolipin synthase (periplasmic, n-C18:1)
   2 Phosphatidylglycerol dioctadec-11-enoyl <-> cardiolipin tetraoctadec-11-enoyl + Glycerol  (cytosol)
   Genes: smc02076 or smc02076

110. palmitoyl-cardiolipin synthase
   2 Phosphatidylglycerol dihexadecanoyl <-> Glycerol + Palmitoylcardiolipin (B. subtilis)  (cytosol)
   Genes: (smc02076 or smc04448) or ((smc02076 or smc04448))

111. myristoyl-cardiolipin synthase
   2 Phosphatidylglycerol ditetradecanoyl <-> Glycerol + Myristoylcardiolipin (B. subtilis)  (cytosol)
   Genes: (smc02076 or smc04448) or ((smc02076 or smc04448))

112. stearoyl-cardiolipin synthase
   2 Phosphatidylglycerol dioctadecanoyl <-> Glycerol + Stearoylcardiolipin (B. subtilis)  (cytosol)
   Genes: (smc02076 or smc04448) or ((smc02076 or smc04448))

113. isoheptadecanoyl-cardiolipin synthase
   2 Diisoheptadecanoylphosphatidylglycerol <-> Glycerol + Isoheptadecanoylcardiolipin (B. subtilis)  (cytosol)
   Genes: (smc02076 or smc04448) or ((smc02076 or smc04448))

114. anteisoheptadecanoyl-cardiolipin synthase
   2 Dianteisoheptadecanoylphosphatidylglycerol <-> Glycerol + Anteisoheptadecanoylcardiolipin (B. subtilis)  (cytosol)
   Genes: (smc02076 or smc04448) or ((smc02076 or smc04448))

115. isopentadecanoyl-cardiolipin synthase
   2 Diisopentadecanoylphosphatidylglycerol <-> Glycerol + Isopentadecanoylcardiolipin (B. subtilis)  (cytosol)
   Genes: (smc02076 or smc04448) or ((smc02076 or smc04448))

116. anteisopentadecanoyl-cardiolipin synthase
   2 Dianteisopentadecanoylphosphatidylglycerol <-> Glycerol + Anteisopentadecanoylcardiolipin (B. subtilis)  (cytosol)
   Genes: (smc02076 or smc04448) or ((smc02076 or smc04448))

117. isohexadecanoyl-cardiolipin synthase
   2 Diisohexadecanoylphosphatidylglycerol <-> Glycerol + Isohexadecanoylcardiolipin (B. subtilis)  (cytosol)
   Genes: (smc02076 or smc04448) or ((smc02076 or smc04448))

118. isotetradecanoyl-Diacylglycerol kinase, EC 2.7.1.107
   ATP + 1,2-Diisotetradecanoyl-sn-glycerol <-> ADP + 1,2-diisotetradecanoyl-sn-glycerol 3-phosphate  (cytosol)
   Genes: smc04213 or smc04213

119. FACOAL150(anteiso), EC 6.2.1.3
   CoA + H+ + ATP + fa4 -> PPi + AMP + fa4coa  (cytosol)
   Genes: (smc00592 or smc02162 or smc00965 or smc00261) or ((smc00592 or smc02162 or smc00965 or smc00261))

120. anteisopentadecanoyl-glycerol-3-phosphate O-acyltransferase, EC 2.3.1.15
   Glycerol-3-phosphate + fa4coa -> CoA + 1-anteisopentadecanoyl-sn-glycerol 3-phosphate  (cytosol)
   Genes: (smc01362 and smc01784) or ((smc01362 and smc01784))

121. anteisopentadecanoyl-1-acylglycerol-3-phosphate O-acyltransferase, EC 2.3.1.51
   fa4coa + 1-anteisopentadecanoyl-sn-glycerol 3-phosphate -> CoA + 1,2-dianteisopentadecanoyl-sn-glycerol 3-phosphate  (cytosol)
   Genes: (smc02158 or smc01116) or ((smc02158 or smc01116))

122. anteisopentadecanoyl-phosphatidate cytidylyltransferase, EC 2.7.7.41
   CTP + 1,2-dianteisopentadecanoyl-sn-glycerol 3-phosphate <-> PPi + CDP-1,2-dianteisopentadecanoylglycerol  (cytosol)
   Genes: (smc02157 or smc02096) or ((smc02157 or smc02096))

123. anteisopentadecanoyl-CDPdiacylglycerol-serine O-phosphatidyltransferase, EC 2.7.8.8
   L-Serine + CDP-1,2-dianteisopentadecanoylglycerol -> H+ + CMP + Dianteisopentadecanoylphosphatidylserine  (cytosol)
   Genes: smc00552 or (smc00552 or (Annotated_BL225C.CDS.4598))

124. anteisopentadecanoyl-phosphatidylserine decarboxylase, EC 4.1.1.65
   2 H+ + Dianteisopentadecanoylphosphatidylserine <-> CO2 + Dianteisopentadecanoylphosphatidylethanolamine  (cytosol)
   Genes: smc00551 or (smc00551)

125. anteisopentadecanoyl-CDPdiacylglycerol:sn-glycerol-3-phosphate 3-phosphatidyltransferase, EC 2.7.8.5
   Glycerol-3-phosphate + CDP-1,2-dianteisopentadecanoylglycerol <-> CMP + Dianteisopentadecanoylphosphatidylglycerophosphate  (cytosol)
   Genes: (smc02159 or smc00601) or ((smc02159 or smc00601))

126. anteisopentadecanoyl-Phosphatidylglycerophosphate phosphohydrolase, EC 3.1.3.27
   H2O + Dianteisopentadecanoylphosphatidylglycerophosphate -> H+ + Phosphate + Dianteisopentadecanoylphosphatidylglycerol  (cytosol)
   Genes: smc04406 or (smc04406)

127. anteisopentadecanoyl-Diacylglycerol kinase, EC 2.7.1.107
   ATP + 1,2-Dianteisopentadecanoyl-sn-glycerol <-> ADP + 1,2-dianteisopentadecanoyl-sn-glycerol 3-phosphate  (cytosol)
   Genes: smc04213 or smc04213

128. FACOAL150(ISO), EC 6.2.1.3
   CoA + H+ + ATP + fa3 -> PPi + AMP + fa3coa  (cytosol)
   Genes: (smc00592 or smc02162 or smc00965 or smc00261) or ((smc00592 or smc02162 or smc00965 or smc00261))

129. isopentadecanoyl-glycerol-3-phosphate O-acyltransferase, EC 2.3.1.15
   Glycerol-3-phosphate + fa3coa -> CoA + 1-isopentadecanoyl-sn-glycerol 3-phosphate  (cytosol)
   Genes: (smc01362 and smc01784) or ((smc01362 and smc01784))